Gut microbiome atlas model msp_0086: Glycerolipid metabolism
Organism: [Clostridium] symbiosum (metagenomic species pangenome msp_0086)
15 reactions.
The model file names no subsystems; reactions are grouped by the subsystem or pathway that their identifiers have in BiGG, VMH, KEGG or MetaCyc, so a group may be only a fragment of its pathway.

reaction | equation | compartment | EC | gene rule | PMID
rxn00744: ATP:glycerone phosphotransferase | ATP + Glycerone => ADP + Glycerone-phosphate | cytosol | 2.7.1.29 | - | -
rxn00762: Glycerol:NAD+ oxidoreductase | NADH + H+ + Glycerone => NAD + Glycerol | cytosol | 1.1.1.6 | - | -
rxn00615: ATP:glycerol 3-phosphotransferase | ATP + Glycerol => ADP + Glycerol-3-phosphate | cytosol | 2.7.1.30 | - | -
rxn05901: acyl-CoA:sn-glycerol-3-phosphate 1-O-acyltransferase | Glycerol-3-phosphate + Acyl-CoA => CoA + 1-Acyl-sn-glycerol 3-phosphate | cytosol | 2.3.1.15 | - | -
rxn06140: 1-acylglycerol-3-phosphate O-acyltransferase | 1-Acyl-sn-glycerol 3-phosphate + Acyl-CoA => CoA + 1,2-diacyl-sn-glycerol 3-phosphate | cytosol | 2.3.1.51 | - | -
rxn00763: Glycerol:NAD+ oxidoreductase | NADH + H+ + D-Glyceraldehyde => NAD + Glycerol | cytosol | 1.1.1.1, 1.1.1.2, 1.1.1.21, 1.1.1.72 | - | -
rxn00765: Glycerol:NADP+ oxidoreductase | NADPH + H+ + D-Glyceraldehyde => NADP + Glycerol | cytosol | 1.1.1.1, 1.1.1.2, 1.1.1.21, 1.1.1.72 | - | -
rxn02235: propane-1,3-diol:NAD+ 1-oxidoreductase | NADH + H+ + 3-Hydroxypropanal => NAD + 1,3-Propanediol | cytosol | 1.1.1.202 | - | -
rxn06139: ATP:1,2-diacylglycerol 3-phosphotransferase | ATP + 1,2-Diacyl-sn-glycerol => ADP + 1,2-diacyl-sn-glycerol 3-phosphate | cytosol | 2.7.1.107 | - | -
rxn06217: 1,2-Diacyl-sn-glycerol acylhydrolase | H2O + 1,2-Diacyl-sn-glycerol => Carboxylic acid + H+ + Glyceride | cytosol | 3.1.1.3, 3.1.1.79 | - | -
rxn00983: Glycerol-ester acylhydrolase | H2O + Glyceride => Carboxylic acid + H+ + Glycerol | cytosol | 3.1.1.23, 3.1.1.79 | - | -
rxn06219: UDPglucose:1,2-diacylglycerol 3-D-glucosyltransferase | UDP-glucose + 1,2-Diacyl-sn-glycerol <=> UDP + Glcbeta1->3acyl2Gro | cytosol | 2.4.1.157 | - | -
rxn06671: Diglucosyl diacylglycerol synthase | UDP-glucose + Glcbeta1->3acyl2Gro <=> UDP + Diglucosyl-diacylglycerol | cytosol | 2.4.1.- | - | -
rxn07172: UDP-sulfoquinovose:diacylglycerol alpha-D-sulfoquinovosyltransferase | UDP-6-sulfoquinovose + 1,2-Diacyl-sn-glycerol <=> UDP + SQDG | cytosol | 2.4.1.- | - | -
rxn11609: Digalactosyl-diacylglycerol galactohydrolase | H2O + DGDG => Galactose + MGDG | cytosol | 3.2.1.22 | - | -